Biotin metabolism in Corynebacterium pseudotuberculosis PAT10
Subsystem of Path2Models BMID000000142157, a genome-scale metabolic model of Corynebacterium pseudotuberculosis PAT10. It holds 7 reactions and 7 genes.
The model assigns no subsystems; reactions are grouped by the KEGG pathway of their KEGG reaction, so a group may be only a fragment of its pathway. Arrows are two-way because the pipeline did not curate directions.

- H(+) + AMP + Holo-[carboxylase] ⇌ biotinyl-5'-AMP + Apo-[carboxylase] in the intracellular. Biotinyl-5'-AMP:apo-[carboxylase] ligase (AMP-forming) (EC 6.3.4.10, 6.3.4.11, 6.3.4.15, 6.3.4.9), encoded by CpPAT10_0493. KEGG R05145.
- H(+) + ATP + biotin ⇌ diphosphate(3-) + biotinyl-5'-AMP in the intracellular. biotin:CoA ligase (AMP-forming) (EC 6.2.1.11, 6.3.4.10, 6.3.4.11, 6.3.4.15, 6.3.4.9), encoded by CpPAT10_0493. KEGG R01074.
- 2 H(+) + dethiobiotin(1-) + 2 S-adenosyl-L-methionine + 2 e(-) + a sulfur acceptor ⇌ biotin + 2 5'-deoxyadenosine + 2 L-methionine zwitterion in the intracellular. dethiobiotin:sulfur sulfurtransferase (EC 2.8.1.6), encoded by CpPAT10_0061 or CpPAT10_0904. KEGG R01078.
- 3 H(+) + dethiobiotin(1-) + ADP + phosphate ⇌ 7,8-diaminononanoate cation + CO(2) + ATP in the intracellular. 7,8-Diaminononanoate:carbon-dioxide cyclo-ligase (EC 6.3.3.3), encoded by CpPAT10_0969 or CpPAT10_0972. KEGG R03182.
- H(+) + L-alanine zwitterion + pimeloyl-CoA(5-) ⇌ 8-amino-7-oxononanoic acid zwitterion + CoA + CO(2) in the intracellular. 6-Carboxyhexanoyl-CoA:L-alanine C-carboxyhexanoyltransferase (decarboxylating) (EC 2.3.1.47), encoded by CpPAT10_1178. KEGG R03210.
- 8-amino-7-oxononanoic acid zwitterion + S-adenosyl-L-methionine ⇌ 7,8-diaminononanoate cation + S-adenosyl-4-methylthio-2-oxobutanoate in the intracellular. S-Adenosyl-L-methionine:8-amino-7-oxononanoate aminotransferase (EC 2.6.1.62), encoded by CpPAT10_0971. KEGG R03231.
- 8-amino-7-oxononanoic acid zwitterion + CO(2) + holo-[acyl-carrier protein] ⇌ Pimelyl-[acyl-carrier protein] + L-alanine zwitterion in the intracellular. RXN-11484.c (EC 2.3.1.47), encoded by CpPAT10_1178. KEGG R10124.